SRR9205971.asm1 (Gibbons-Lab/2021_microbiome_course_data): Lysine biosynthesis
Organism: an organism or community that the file does not name
7 reactions and 6 genes.
The model file names no subsystems; reactions are grouped by the subsystem or pathway that their identifiers have in BiGG, VMH, KEGG or MetaCyc, so a group may be only a fragment of its pathway.

1. Dihydrodipicolinate reductase (NADH) reversible, EC 1.3.1.26
   2,3-Dihydrodipicolinate + H+ + NADH => NAD+ + 2,3,4,5-Tetrahydrodipicolinate  (cytosol)
   Genes: k141_64_177

2. L-2,3,4,5-tetrahydrodipicolinate N2-acetyltransferase, EC 2.3.1.-, 2.3.1.89
   Acetyl-CoA + H2O + 2,3,4,5-Tetrahydrodipicolinate <=> CoA + N-Acetyl-L-2-amino-6-oxopimelate  (cytosol)
   Genes: k141_38_4 or k141_69_6

3. E N-acetyl-L,L-diaminopimelate aminotransferase, EC 2.6.1.-
   L-Glutamate + N-Acetyl-L-2-amino-6-oxopimelate <=> 2-Oxoglutarate + N6-Acetyl-LL-2,6-diaminoheptanedioate  (cytosol)
   Genes: k141_32_16

4. AACT
   Acetyl-CoA + 2-Oxoglutarate + H2O + 2 H+ <=> CoA + 2 Hydroxybutane 1 2 4 tricarboxylate C7H7O7  (cytosol)
   Genes: k141_27_24

5. HCITI
   2 Hydroxybutane 1 2 4 tricarboxylate C7H7O7 <=> Homoisocitrate C7H7O7  (cytosol)

6. HICITD
   Homoisocitrate C7H7O7 + NAD+ <=> 2 Oxoadipate + CO2 + 3 H+ + NADH  (cytosol)
   Genes: k141_27_24

7. N-acetyl-L,L-diaminopimelate deacetylase, EC 3.5.1.47
   H2O + N6-Acetyl-LL-2,6-diaminoheptanedioate <=> LL-2,6-Diaminoheptanedioate + Acetate  (cytosol)
   Genes: k141_66_48